# Metabolic pathways - Burkholderia pseudomallei HBPUB10134a (part 1 of 10)
KEGG pathway bpsh01100
Organism: Burkholderia pseudomallei HBPUB10134a (Prokaryotes > Bacteria > Betaproteobacteria > Burkholderia)
Projected from a reference pathway through KEGG orthologs, so not all of it need apply to this organism.
Class: Pathway map

[Fatty acid biosynthesis, elongation (module M00083, complete in this genome)]
1) Acetyl-[acyl-carrier protein] + Malonyl-[acyl-carrier protein] <=> Acetoacetyl-[acp]. Acetyl-[acyl-carrier protein] + Malonyl-[acyl-carrier protein] <=> Acetoacetyl-[acp] + CO2 + Acyl-carrier protein (R04355, EC 2.3.1.179). Catalysed by 3-oxoacyl-[acyl-carrier-protein] synthase II: fabF (DR55_2078).
2) Acetoacetyl-[acp] <=> (3R)-3-Hydroxybutanoyl-[acyl-carrier protein]. (3R)-3-Hydroxybutanoyl-[acyl-carrier protein] + NADP+ <=> Acetoacetyl-[acp] + NADPH + H+ (R04533, EC 1.1.1.100). Catalysed by 3-oxoacyl-[acyl-carrier protein] reductase: DR55_113, fabG (DR55_2076), DR55_3443, DR55_4032, DR55_4470.
3) (3R)-3-Hydroxybutanoyl-[acyl-carrier protein] <=> But-2-enoyl-[acyl-carrier protein]. (3R)-3-Hydroxybutanoyl-[acyl-carrier protein] <=> But-2-enoyl-[acyl-carrier protein] + H2O (R04428, EC 4.2.1.59). Catalysed by 3-hydroxyacyl-[acyl-carrier-protein] dehydratase: fabZ (DR55_2435).
4) But-2-enoyl-[acyl-carrier protein] <=> Butyryl-[acp]. Butyryl-[acp] + NAD+ <=> But-2-enoyl-[acyl-carrier protein] + NADH + H+ (R04429, EC 1.3.1.9). Catalysed by enoyl-[acyl-carrier protein] reductase I: fabI (DR55_2375), DR55_4625; enoyl-[acyl-carrier protein] reductase / trans-2-enoyl-CoA reductase (NAD+): DR55_3131. Alternatively: Butyryl-[acp] + NADP+ <=> But-2-enoyl-[acyl-carrier protein] + NADPH + H+ (R04430, EC 1.3.1.10). Catalysed by enoyl-[acyl-carrier protein] reductase I: fabI, DR55_4625.
5) Butyryl-[acp] + Malonyl-[acyl-carrier protein] <=> 3-Oxohexanoyl-[acp]. Butyryl-[acp] + Malonyl-[acyl-carrier protein] <=> 3-Oxohexanoyl-[acp] + CO2 + Acyl-carrier protein (R04952, EC 2.3.1.179). Catalysed by 3-oxoacyl-[acyl-carrier-protein] synthase II: fabF.
6) 3-Oxohexanoyl-[acp] <=> (3R)-3-Hydroxyhexanoyl-[acyl-carrier protein]. (3R)-3-Hydroxyhexanoyl-[acyl-carrier protein] + NADP+ <=> 3-Oxohexanoyl-[acp] + NADPH + H+ (R04953, EC 1.1.1.100). Catalysed by 3-oxoacyl-[acyl-carrier protein] reductase: DR55_113, fabG, DR55_3443, DR55_4032, DR55_4470.
7) (3R)-3-Hydroxyhexanoyl-[acyl-carrier protein] <=> trans-Hex-2-enoyl-[acp]. (3R)-3-Hydroxyhexanoyl-[acyl-carrier protein] <=> trans-Hex-2-enoyl-[acp] + H2O (R04954, EC 4.2.1.59). Catalysed by 3-hydroxyacyl-[acyl-carrier-protein] dehydratase: fabZ.
8) trans-Hex-2-enoyl-[acp] <=> Hexanoyl-[acp]. Hexanoyl-[acp] + NAD+ <=> trans-Hex-2-enoyl-[acp] + NADH + H+ (R04955, EC 1.3.1.9). Catalysed by enoyl-[acyl-carrier protein] reductase I: fabI, DR55_4625; enoyl-[acyl-carrier protein] reductase / trans-2-enoyl-CoA reductase (NAD+): DR55_3131. Alternatively: Hexanoyl-[acp] + NADP+ <=> trans-Hex-2-enoyl-[acp] + NADPH + H+ (R04956, EC 1.3.1.10). Catalysed by enoyl-[acyl-carrier protein] reductase I: fabI, DR55_4625.
9) Hexanoyl-[acp] + Malonyl-[acyl-carrier protein] <=> 3-Oxooctanoyl-[acp]. Hexanoyl-[acp] + Malonyl-[acyl-carrier protein] <=> 3-Oxooctanoyl-[acp] + CO2 + Acyl-carrier protein (R04957, EC 2.3.1.179). Catalysed by 3-oxoacyl-[acyl-carrier-protein] synthase II: fabF.
10) 3-Oxooctanoyl-[acp] <=> (3R)-3-Hydroxyoctanoyl-[acyl-carrier protein]. (3R)-3-Hydroxyoctanoyl-[acyl-carrier protein] + NADP+ <=> 3-Oxooctanoyl-[acp] + NADPH + H+ (R04536, EC 1.1.1.100). Catalysed by 3-oxoacyl-[acyl-carrier protein] reductase: DR55_113, fabG, DR55_3443, DR55_4032, DR55_4470.
11) (3R)-3-Hydroxyoctanoyl-[acyl-carrier protein] <=> trans-Oct-2-enoyl-[acp]. (3R)-3-Hydroxyoctanoyl-[acyl-carrier protein] <=> trans-Oct-2-enoyl-[acp] + H2O (R04537, EC 4.2.1.59). Catalysed by 3-hydroxyacyl-[acyl-carrier-protein] dehydratase: fabZ.
12) trans-Oct-2-enoyl-[acp] <=> Octanoyl-[acp]. Octanoyl-[acp] + NAD+ <=> trans-Oct-2-enoyl-[acp] + NADH + H+ (R04958, EC 1.3.1.9). Catalysed by enoyl-[acyl-carrier protein] reductase I: fabI, DR55_4625; enoyl-[acyl-carrier protein] reductase / trans-2-enoyl-CoA reductase (NAD+): DR55_3131. Alternatively: Octanoyl-[acp] + NADP+ <=> trans-Oct-2-enoyl-[acp] + NADPH + H+ (R04959, EC 1.3.1.10). Catalysed by enoyl-[acyl-carrier protein] reductase I: fabI, DR55_4625.
13) Octanoyl-[acp] + Malonyl-[acyl-carrier protein] <=> 3-Oxodecanoyl-[acp]. Octanoyl-[acp] + Malonyl-[acyl-carrier protein] <=> 3-Oxodecanoyl-[acp] + CO2 + Acyl-carrier protein (R04960, EC 2.3.1.179). Catalysed by 3-oxoacyl-[acyl-carrier-protein] synthase II: fabF.
14) 3-Oxodecanoyl-[acp] <=> (3R)-3-Hydroxydecanoyl-[acyl-carrier protein]. (3R)-3-Hydroxydecanoyl-[acyl-carrier protein] + NADP+ <=> 3-Oxodecanoyl-[acp] + NADPH (R04534, EC 1.1.1.100). Catalysed by 3-oxoacyl-[acyl-carrier protein] reductase: DR55_113, fabG, DR55_3443, DR55_4032, DR55_4470.
15) (3R)-3-Hydroxydecanoyl-[acyl-carrier protein] <=> trans-Dec-2-enoyl-[acp]. (3R)-3-Hydroxydecanoyl-[acyl-carrier protein] <=> trans-Dec-2-enoyl-[acp] + H2O (R04535, EC 4.2.1.59). Catalysed by 3-hydroxyacyl-[acyl-carrier-protein] dehydratase: fabZ.
16) trans-Dec-2-enoyl-[acp] <=> Decanoyl-[acp]. Decanoyl-[acp] + NAD+ <=> trans-Dec-2-enoyl-[acp] + NADH + H+ (R04961, EC 1.3.1.9). Catalysed by enoyl-[acyl-carrier protein] reductase I: fabI, DR55_4625; enoyl-[acyl-carrier protein] reductase / trans-2-enoyl-CoA reductase (NAD+): DR55_3131. Alternatively: Decanoyl-[acp] + NADP+ <=> trans-Dec-2-enoyl-[acp] + NADPH + H+ (R04962, EC 1.3.1.10). Catalysed by enoyl-[acyl-carrier protein] reductase I: fabI, DR55_4625.
17) Decanoyl-[acp] + Malonyl-[acyl-carrier protein] <=> 3-Oxododecanoyl-[acp]. Decanoyl-[acp] + Malonyl-[acyl-carrier protein] <=> 3-Oxododecanoyl-[acp] + CO2 + Acyl-carrier protein (R04963, EC 2.3.1.179). Catalysed by 3-oxoacyl-[acyl-carrier-protein] synthase II: fabF.
18) 3-Oxododecanoyl-[acp] <=> (3R)-3-Hydroxydodecanoyl-[acyl-carrier protein]. (3R)-3-Hydroxydodecanoyl-[acyl-carrier protein] + NADP+ <=> 3-Oxododecanoyl-[acp] + NADPH + H+ (R04964, EC 1.1.1.100). Catalysed by 3-oxoacyl-[acyl-carrier protein] reductase: DR55_113, fabG, DR55_3443, DR55_4032, DR55_4470.
19) (3R)-3-Hydroxydodecanoyl-[acyl-carrier protein] <=> trans-Dodec-2-enoyl-[acp]. (3R)-3-Hydroxydodecanoyl-[acyl-carrier protein] <=> trans-Dodec-2-enoyl-[acp] + H2O (R04965, EC 4.2.1.59). Catalysed by 3-hydroxyacyl-[acyl-carrier-protein] dehydratase: fabZ.
20) trans-Dodec-2-enoyl-[acp] <=> Dodecanoyl-[acyl-carrier protein]. Dodecanoyl-[acyl-carrier protein] + NAD+ <=> trans-Dodec-2-enoyl-[acp] + NADH + H+ (R04724, EC 1.3.1.9). Catalysed by enoyl-[acyl-carrier protein] reductase I: fabI, DR55_4625; enoyl-[acyl-carrier protein] reductase / trans-2-enoyl-CoA reductase (NAD+): DR55_3131. Alternatively: Dodecanoyl-[acyl-carrier protein] + NADP+ <=> trans-Dodec-2-enoyl-[acp] + NADPH + H+ (R04725, EC 1.3.1.10). Catalysed by enoyl-[acyl-carrier protein] reductase I: fabI, DR55_4625.
21) Dodecanoyl-[acyl-carrier protein] + Malonyl-[acyl-carrier protein] <=> 3-Oxotetradecanoyl-[acp]. Dodecanoyl-[acyl-carrier protein] + Malonyl-[acyl-carrier protein] <=> 3-Oxotetradecanoyl-[acp] + CO2 + Acyl-carrier protein (R04726, EC 2.3.1.179). Catalysed by 3-oxoacyl-[acyl-carrier-protein] synthase II: fabF.
22) 3-Oxotetradecanoyl-[acp] <=> (3R)-3-Hydroxytetradecanoyl-[acyl-carrier protein]. (3R)-3-Hydroxytetradecanoyl-[acyl-carrier protein] + NADP+ <=> 3-Oxotetradecanoyl-[acp] + NADPH + H+ (R04566, EC 1.1.1.100). Catalysed by 3-oxoacyl-[acyl-carrier protein] reductase: DR55_113, fabG, DR55_3443, DR55_4032, DR55_4470.
23) (3R)-3-Hydroxytetradecanoyl-[acyl-carrier protein] <=> trans-Tetradec-2-enoyl-[acp]. (3R)-3-Hydroxytetradecanoyl-[acyl-carrier protein] <=> trans-Tetradec-2-enoyl-[acp] + H2O (R04568, EC 4.2.1.59). Catalysed by 3-hydroxyacyl-[acyl-carrier-protein] dehydratase: fabZ.
24) trans-Tetradec-2-enoyl-[acp] <=> Tetradecanoyl-[acp]. Tetradecanoyl-[acp] + NAD+ <=> trans-Tetradec-2-enoyl-[acp] + NADH + H+ (R04966, EC 1.3.1.9). Catalysed by enoyl-[acyl-carrier protein] reductase I: fabI, DR55_4625; enoyl-[acyl-carrier protein] reductase / trans-2-enoyl-CoA reductase (NAD+): DR55_3131. Alternatively: Tetradecanoyl-[acp] + NADP+ <=> trans-Tetradec-2-enoyl-[acp] + NADPH + H+ (R04967, EC 1.3.1.10). Catalysed by enoyl-[acyl-carrier protein] reductase I: fabI, DR55_4625.
25) Tetradecanoyl-[acp] + Malonyl-[acyl-carrier protein] <=> 3-Oxohexadecanoyl-[acp]. Tetradecanoyl-[acp] + Malonyl-[acyl-carrier protein] <=> 3-Oxohexadecanoyl-[acp] + CO2 + Acyl-carrier protein (R04968, EC 2.3.1.179). Catalysed by 3-oxoacyl-[acyl-carrier-protein] synthase II: fabF.
26) 3-Oxohexadecanoyl-[acp] <=> (3R)-3-Hydroxypalmitoyl-[acyl-carrier protein]. (3R)-3-Hydroxypalmitoyl-[acyl-carrier protein] + NADP+ <=> 3-Oxohexadecanoyl-[acp] + NADPH + H+ (R04543, EC 1.1.1.100). Catalysed by 3-oxoacyl-[acyl-carrier protein] reductase: DR55_113, fabG, DR55_3443, DR55_4032, DR55_4470.
27) (3R)-3-Hydroxypalmitoyl-[acyl-carrier protein] <=> trans-Hexadec-2-enoyl-[acp]. (3R)-3-Hydroxypalmitoyl-[acyl-carrier protein] <=> trans-Hexadec-2-enoyl-[acp] + H2O (R04544, EC 4.2.1.59). Catalysed by 3-hydroxyacyl-[acyl-carrier-protein] dehydratase: fabZ.
28) trans-Hexadec-2-enoyl-[acp] <=> Hexadecanoyl-[acp]. Hexadecanoyl-[acp] + NAD+ <=> trans-Hexadec-2-enoyl-[acp] + NADH + H+ (R04969, EC 1.3.1.9). Catalysed by enoyl-[acyl-carrier protein] reductase I: fabI, DR55_4625; enoyl-[acyl-carrier protein] reductase / trans-2-enoyl-CoA reductase (NAD+): DR55_3131. Alternatively: Hexadecanoyl-[acp] + NADP+ <=> trans-Hexadec-2-enoyl-[acp] + NADPH + H+ (R04970, EC 1.3.1.10). Catalysed by enoyl-[acyl-carrier protein] reductase I: fabI, DR55_4625.

[beta-Oxidation (module M00087, complete in this genome)]
1) Palmitoyl-CoA <=> trans-Hexadec-2-enoyl-CoA. Palmitoyl-CoA + FAD <=> trans-Hexadec-2-enoyl-CoA + FADH2 (R01279, EC 1.3.8.7, 1.3.8.8). Catalysed by acyl-CoA dehydrogenase: DR55_3375, DR55_480, DR55_5692, DR55_5880, DR55_597; long-chain-acyl-CoA dehydrogenase: DR55_1011.
2) trans-Hexadec-2-enoyl-CoA <=> (S)-3-Hydroxyhexadecanoyl-CoA. (S)-3-Hydroxyhexadecanoyl-CoA <=> trans-Hexadec-2-enoyl-CoA + H2O (R04738, EC 4.2.1.17). Catalysed by enoyl-CoA hydratase: DR55_1468; 3-hydroxyacyl-CoA dehydrogenase / enoyl-CoA hydratase / 3-hydroxybutyryl-CoA epimerase: DR55_1009.
3) (S)-3-Hydroxyhexadecanoyl-CoA <=> 3-Oxopalmitoyl-CoA. (S)-3-Hydroxyhexadecanoyl-CoA + NAD+ <=> 3-Oxopalmitoyl-CoA + NADH + H+ (R04737, EC 1.1.1.35). Catalysed by 3-hydroxyacyl-CoA dehydrogenase / enoyl-CoA hydratase / 3-hydroxybutyryl-CoA epimerase: DR55_1009; 3-hydroxyacyl-CoA dehydrogenase: DR55_2539, DR55_444, DR55_663.
4) 3-Oxopalmitoyl-CoA <=> Tetradecanoyl-CoA + Acetyl-CoA. Tetradecanoyl-CoA + Acetyl-CoA <=> CoA + 3-Oxopalmitoyl-CoA (R03991, EC 2.3.1.16). Catalysed by acetyl-CoA acyltransferase: DR55_2541, DR55_443.
5) Tetradecanoyl-CoA <=> trans-Tetradec-2-enoyl-CoA. Tetradecanoyl-CoA + FAD <=> trans-Tetradec-2-enoyl-CoA + FADH2 (R03990, EC 1.3.8.7, 1.3.8.8). Catalysed by acyl-CoA dehydrogenase: DR55_3375, DR55_480, DR55_5692, DR55_5880, DR55_597; long-chain-acyl-CoA dehydrogenase: DR55_1011.
6) trans-Tetradec-2-enoyl-CoA <=> (S)-3-Hydroxytetradecanoyl-CoA. (S)-3-Hydroxytetradecanoyl-CoA <=> trans-Tetradec-2-enoyl-CoA + H2O (R04740, EC 4.2.1.17). Catalysed by enoyl-CoA hydratase: DR55_1468; 3-hydroxyacyl-CoA dehydrogenase / enoyl-CoA hydratase / 3-hydroxybutyryl-CoA epimerase: DR55_1009.
7) (S)-3-Hydroxytetradecanoyl-CoA <=> 3-Oxotetradecanoyl-CoA. (S)-3-Hydroxytetradecanoyl-CoA + NAD+ <=> 3-Oxotetradecanoyl-CoA + NADH (R04739, EC 1.1.1.35). Catalysed by 3-hydroxyacyl-CoA dehydrogenase / enoyl-CoA hydratase / 3-hydroxybutyryl-CoA epimerase: DR55_1009; 3-hydroxyacyl-CoA dehydrogenase: DR55_2539, DR55_444, DR55_663.
8) 3-Oxotetradecanoyl-CoA <=> Lauroyl-CoA + Acetyl-CoA. Lauroyl-CoA + Acetyl-CoA <=> CoA + 3-Oxotetradecanoyl-CoA (R03858, EC 2.3.1.16). Catalysed by acetyl-CoA acyltransferase: DR55_2541, DR55_443.
9) Lauroyl-CoA <=> 2-trans-Dodecenoyl-CoA. Lauroyl-CoA + FAD <=> 2-trans-Dodecenoyl-CoA + FADH2 (R03857, EC 1.3.8.7, 1.3.8.8). Catalysed by acyl-CoA dehydrogenase: DR55_3375, DR55_480, DR55_5692, DR55_5880, DR55_597; long-chain-acyl-CoA dehydrogenase: DR55_1011.
10) 2-trans-Dodecenoyl-CoA <=> (S)-3-Hydroxydodecanoyl-CoA. (S)-3-Hydroxydodecanoyl-CoA <=> 2-trans-Dodecenoyl-CoA + H2O (R04170, EC 4.2.1.17). Catalysed by enoyl-CoA hydratase: DR55_1468; 3-hydroxyacyl-CoA dehydrogenase / enoyl-CoA hydratase / 3-hydroxybutyryl-CoA epimerase: DR55_1009.
11) (S)-3-Hydroxydodecanoyl-CoA <=> 3-Oxododecanoyl-CoA. (S)-3-Hydroxydodecanoyl-CoA + NAD+ <=> 3-Oxododecanoyl-CoA + NADH + H+ (R04741, EC 1.1.1.35). Catalysed by 3-hydroxyacyl-CoA dehydrogenase / enoyl-CoA hydratase / 3-hydroxybutyryl-CoA epimerase: DR55_1009; 3-hydroxyacyl-CoA dehydrogenase: DR55_2539, DR55_444, DR55_663.
12) 3-Oxododecanoyl-CoA <=> Decanoyl-CoA + Acetyl-CoA. Decanoyl-CoA + Acetyl-CoA <=> CoA + 3-Oxododecanoyl-CoA (R04742, EC 2.3.1.16). Catalysed by acetyl-CoA acyltransferase: DR55_2541, DR55_443.
13) Decanoyl-CoA <=> trans-Dec-2-enoyl-CoA. Decanoyl-CoA + FAD <=> trans-Dec-2-enoyl-CoA + FADH2 (R04754, EC 1.3.8.7, 1.3.8.8). Catalysed by acyl-CoA dehydrogenase: DR55_3375, DR55_480, DR55_5692, DR55_5880, DR55_597; long-chain-acyl-CoA dehydrogenase: DR55_1011.
14) trans-Dec-2-enoyl-CoA <=> (S)-Hydroxydecanoyl-CoA. (S)-Hydroxydecanoyl-CoA <=> trans-Dec-2-enoyl-CoA + H2O (R04744, EC 4.2.1.17). Catalysed by enoyl-CoA hydratase: DR55_1468; 3-hydroxyacyl-CoA dehydrogenase / enoyl-CoA hydratase / 3-hydroxybutyryl-CoA epimerase: DR55_1009.
15) (S)-Hydroxydecanoyl-CoA <=> 3-Oxodecanoyl-CoA. (S)-Hydroxydecanoyl-CoA + NAD+ <=> 3-Oxodecanoyl-CoA + NADH + H+ (R04743, EC 1.1.1.35). Catalysed by 3-hydroxyacyl-CoA dehydrogenase: DR55_2539, DR55_444, DR55_663.
16) 3-Oxodecanoyl-CoA <=> Octanoyl-CoA + Acetyl-CoA. Octanoyl-CoA + Acetyl-CoA <=> CoA + 3-Oxodecanoyl-CoA (R03778, EC 2.3.1.16). Catalysed by acetyl-CoA acyltransferase: DR55_2541, DR55_443.
17) Octanoyl-CoA <=> trans-Oct-2-enoyl-CoA. Octanoyl-CoA + FAD <=> trans-Oct-2-enoyl-CoA + FADH2 (R03777, EC 1.3.8.7, 1.3.8.8). Catalysed by acyl-CoA dehydrogenase: DR55_3375, DR55_480, DR55_5692, DR55_5880, DR55_597; long-chain-acyl-CoA dehydrogenase: DR55_1011.
18) trans-Oct-2-enoyl-CoA <=> (S)-3-Hydroxyoctanoyl-CoA. (S)-3-Hydroxyoctanoyl-CoA <=> trans-Oct-2-enoyl-CoA + H2O (R04746, EC 4.2.1.17). Catalysed by enoyl-CoA hydratase: DR55_1468; 3-hydroxyacyl-CoA dehydrogenase / enoyl-CoA hydratase / 3-hydroxybutyryl-CoA epimerase: DR55_1009.
19) (S)-3-Hydroxyoctanoyl-CoA <=> 3-Oxooctanoyl-CoA. (S)-3-Hydroxyoctanoyl-CoA + NAD+ <=> 3-Oxooctanoyl-CoA + NADH + H+ (R04745, EC 1.1.1.35). Catalysed by 3-hydroxyacyl-CoA dehydrogenase / enoyl-CoA hydratase / 3-hydroxybutyryl-CoA epimerase: DR55_1009; 3-hydroxyacyl-CoA dehydrogenase: DR55_2539, DR55_444, DR55_663.
20) 3-Oxooctanoyl-CoA <=> Hexanoyl-CoA + Acetyl-CoA. Hexanoyl-CoA + Acetyl-CoA <=> CoA + 3-Oxooctanoyl-CoA (R04747, EC 2.3.1.16). Catalysed by acetyl-CoA acyltransferase: DR55_2541, DR55_443.
21) Hexanoyl-CoA <=> trans-Hex-2-enoyl-CoA. Hexanoyl-CoA + FAD <=> trans-Hex-2-enoyl-CoA + FADH2 (R04751, EC 1.3.8.7, 1.3.8.8). Catalysed by acyl-CoA dehydrogenase: DR55_3375, DR55_480, DR55_5692, DR55_5880, DR55_597; long-chain-acyl-CoA dehydrogenase: DR55_1011.
22) trans-Hex-2-enoyl-CoA <=> (S)-Hydroxyhexanoyl-CoA. (S)-Hydroxyhexanoyl-CoA <=> trans-Hex-2-enoyl-CoA + H2O (R04749, EC 4.2.1.17). Catalysed by enoyl-CoA hydratase: DR55_1468; 3-hydroxyacyl-CoA dehydrogenase / enoyl-CoA hydratase / 3-hydroxybutyryl-CoA epimerase: DR55_1009.
23) (S)-Hydroxyhexanoyl-CoA <=> 3-Oxohexanoyl-CoA. (S)-Hydroxyhexanoyl-CoA + NAD+ <=> 3-Oxohexanoyl-CoA + NADH + H+ (R04748, EC 1.1.1.35). Catalysed by 3-hydroxyacyl-CoA dehydrogenase / enoyl-CoA hydratase / 3-hydroxybutyryl-CoA epimerase: DR55_1009; 3-hydroxyacyl-CoA dehydrogenase: DR55_2539, DR55_444, DR55_663.
24) 3-Oxohexanoyl-CoA <=> Butanoyl-CoA + Acetyl-CoA. Acetyl-CoA + Butanoyl-CoA <=> CoA + 3-Oxohexanoyl-CoA (R01177, EC 2.3.1.16, 2.3.1.9). Catalysed by acetyl-CoA C-acetyltransferase: DR55_1010, DR55_2541, DR55_2650, DR55_2655, DR55_714; acetyl-CoA acyltransferase: DR55_2541, DR55_443.
25) Butanoyl-CoA <=> Crotonoyl-CoA. Butanoyl-CoA + FAD <=> FADH2 + Crotonoyl-CoA (R01175, EC 1.3.8.7). Catalysed by acyl-CoA dehydrogenase: DR55_3375, DR55_480, DR55_5692, DR55_5880, DR55_597.
26) Crotonoyl-CoA <=> (S)-3-Hydroxybutanoyl-CoA. (S)-3-Hydroxybutanoyl-CoA <=> Crotonoyl-CoA + H2O (R03026, EC 4.2.1.17). Catalysed by enoyl-CoA hydratase: DR55_1468; 3-hydroxyacyl-CoA dehydrogenase / enoyl-CoA hydratase / 3-hydroxybutyryl-CoA epimerase: DR55_1009.
27) (S)-3-Hydroxybutanoyl-CoA <=> Acetoacetyl-CoA. (S)-3-Hydroxybutanoyl-CoA + NAD+ <=> Acetoacetyl-CoA + NADH + H+ (R01975, EC 1.1.1.35). Catalysed by 3-hydroxyacyl-CoA dehydrogenase / enoyl-CoA hydratase / 3-hydroxybutyryl-CoA epimerase: DR55_1009; 3-hydroxyacyl-CoA dehydrogenase: DR55_2539, DR55_444, DR55_663.
28) Acetoacetyl-CoA <=> Acetyl-CoA. 2 Acetyl-CoA <=> CoA + Acetoacetyl-CoA (R00238, EC 2.3.1.16, 2.3.1.9). Catalysed by acetyl-CoA C-acetyltransferase: DR55_1010, DR55_2541, DR55_2650, DR55_2655, DR55_714; acetyl-CoA acyltransferase: DR55_2541, DR55_443.

[Tetrahydrofolate biosynthesis, GTP => THF (module M00126, complete in this genome)]
1) GTP <=> Formamidopyrimidine nucleoside triphosphate. GTP + H2O <=> Formamidopyrimidine nucleoside triphosphate (R00428, EC 3.5.4.16). Catalysed by GTP cyclohydrolase IA: DR55_3760, DR55_4041, folE (DR55_5331); GTP cyclohydrolase IB: folE2 (DR55_3503).
2) Formamidopyrimidine nucleoside triphosphate <=> 2,5-Diaminopyrimidine nucleoside triphosphate. Formamidopyrimidine nucleoside triphosphate + H2O <=> 2,5-Diaminopyrimidine nucleoside triphosphate + Formate (R05046, EC 3.5.4.16). Catalysed by GTP cyclohydrolase IA: DR55_3760, DR55_4041, folE; GTP cyclohydrolase IB: folE2.
3) 2,5-Diaminopyrimidine nucleoside triphosphate <=> 2,5-Diamino-6-(5'-triphosphoryl-3',4'-trihydroxy-2'-oxopentyl)-amino-4-oxopyrimidine (R05048, EC 3.5.4.16). Catalysed by GTP cyclohydrolase IA: DR55_3760, DR55_4041, folE; GTP cyclohydrolase IB: folE2.
4) 2,5-Diamino-6-(5'-triphosphoryl-3',4'-trihydroxy-2'-oxopentyl)-amino-4-oxopyrimidine <=> 7,8-Dihydroneopterin 3'-triphosphate. 7,8-Dihydroneopterin 3'-triphosphate + H2O <=> 2,5-Diamino-6-(5'-triphosphoryl-3',4'-trihydroxy-2'-oxopentyl)-amino-4-oxopyrimidine (R04639, EC 3.5.4.16). Catalysed by GTP cyclohydrolase IA: DR55_3760, DR55_4041, folE; GTP cyclohydrolase IB: folE2.
5) 7,8-Dihydroneopterin 3'-triphosphate <=> Dihydroneopterin phosphate. 7,8-Dihydroneopterin 3'-triphosphate + H2O <=> Dihydroneopterin phosphate + Diphosphate (R04638, EC 3.6.1.67). Catalysed by dihydroneopterin triphosphate diphosphatase: DR55_448.
6) Dihydroneopterin phosphate <=> 7,8-Dihydroneopterin. Reaction R04621. No gene is listed for this step.
  Alternative to steps 5-6: 7,8-Dihydroneopterin 3'-triphosphate <=> 7,8-Dihydroneopterin. 7,8-Dihydroneopterin 3'-triphosphate + 3 H2O <=> 7,8-Dihydroneopterin + 3 Orthophosphate (R04620, EC 3.1.3.1). Catalysed by alkaline phosphatase: DR55_724, DR55_725.
7) 7,8-Dihydroneopterin <=> 6-(Hydroxymethyl)-7,8-dihydropterin. 7,8-Dihydroneopterin <=> Glycolaldehyde + 6-(Hydroxymethyl)-7,8-dihydropterin (R03504, EC 4.1.2.25). Catalysed by 7,8-dihydroneopterin aldolase/epimerase/oxygenase: DR55_3911, DR55_771.
8) 6-(Hydroxymethyl)-7,8-dihydropterin <=> 6-Hydroxymethyl-7,8-dihydropterin diphosphate. ATP + 6-(Hydroxymethyl)-7,8-dihydropterin <=> AMP + 6-Hydroxymethyl-7,8-dihydropterin diphosphate (R03503, EC 2.7.6.3). Catalysed by 2-amino-4-hydroxy-6-hydroxymethyldihydropteridine diphosphokinase: folK (DR55_1697).
9) From the product of step 7: 6-(Hydroxymethyl)-7,8-dihydropterin <=> Dihydropteroate. 6-(Hydroxymethyl)-7,8-dihydropterin + 4-Aminobenzoate <=> Dihydropteroate + H2O (R03066, EC 2.5.1.15). Catalysed by dihydropteroate synthase: folP (DR55_3240).
10) From the product of step 8: 6-Hydroxymethyl-7,8-dihydropterin diphosphate <=> Dihydropteroate. 6-Hydroxymethyl-7,8-dihydropterin diphosphate + 4-Aminobenzoate <=> Diphosphate + Dihydropteroate (R03067, EC 2.5.1.15). Catalysed by dihydropteroate synthase: folP.
11) Dihydropteroate <=> Dihydrofolate. ATP + Dihydropteroate + L-Glutamate <=> ADP + Orthophosphate + Dihydrofolate (R02237, EC 6.3.2.12, 6.3.2.17). Catalysed by dihydrofolate synthase / folylpolyglutamate synthase: folC (DR55_3574).
12) Dihydrofolate <=> Tetrahydrofolate. Tetrahydrofolate + NAD+ <=> Dihydrofolate + NADH + H+ (R00936, EC 1.5.1.3). Catalysed by dihydrofolate reductase: DR55_2034. Alternatively: Tetrahydrofolate + NADP+ <=> Dihydrofolate + NADPH + H+ (R00939, EC 1.5.1.3). Catalysed by dihydrofolate reductase: DR55_2034.

[Citrate cycle (TCA cycle, Krebs cycle) (module M00009, complete in this genome)]
1) Acetyl-CoA + Oxaloacetate <=> Citrate. Citrate + CoA <=> Acetyl-CoA + H2O + Oxaloacetate (R00351, EC 2.3.3.1, 2.3.3.5). Catalysed by citrate synthase: DR55_231, gltA (DR55_3553); 2-methylcitrate synthase: DR55_5154.
2) Citrate <=> Isocitrate. Citrate <=> cis-Aconitate + H2O (R01325, EC 4.2.1.3). Catalysed by aconitate hydratase A / 2-methylisocitrate dehydratase: acnA (DR55_3542). Then: Isocitrate <=> cis-Aconitate + H2O (R01900, EC 4.2.1.3). Catalysed by aconitate hydratase A / 2-methylisocitrate dehydratase: acnA. Alternatively: Citrate <=> Isocitrate (R01324, EC 4.2.1.3). Catalysed by aconitate hydratase A / 2-methylisocitrate dehydratase: acnA.
3) Isocitrate <=> 2-Oxoglutarate. Isocitrate + NADP+ <=> Oxalosuccinate + NADPH + H+ (R01899, EC 1.1.1.42). Catalysed by isocitrate dehydrogenase: icd (DR55_222). Then: Oxalosuccinate <=> 2-Oxoglutarate + CO2 (R00268, EC 1.1.1.42). Catalysed by isocitrate dehydrogenase: icd. Alternatively: Isocitrate + NADP+ <=> 2-Oxoglutarate + CO2 + NADPH + H+ (R00267, EC 1.1.1.42). Catalysed by isocitrate dehydrogenase: icd.
4) 2-Oxoglutarate + Enzyme N6-(lipoyl)lysine => [Dihydrolipoyllysine-residue succinyltransferase] S-succinyldihydrolipoyllysine. 2-Oxoglutarate + Thiamin diphosphate <=> 3-Carboxy-1-hydroxypropyl-ThPP + CO2 (R00621, EC 1.2.4.2). Catalysed by 2-oxoglutarate dehydrogenase E1 component: sucA (DR55_3017). Then: 3-Carboxy-1-hydroxypropyl-ThPP + Enzyme N6-(lipoyl)lysine <=> [Dihydrolipoyllysine-residue succinyltransferase] S-succinyldihydrolipoyllysine + Thiamin diphosphate (R03316, EC 1.2.4.2). Catalysed by 2-oxoglutarate dehydrogenase E1 component: sucA. Alternatively: 2-Oxoglutarate + Enzyme N6-(lipoyl)lysine <=> [Dihydrolipoyllysine-residue succinyltransferase] S-succinyldihydrolipoyllysine + CO2 (R01700, EC 1.2.4.2). Catalysed by 2-oxoglutarate dehydrogenase E1 component: sucA.
5) [Dihydrolipoyllysine-residue succinyltransferase] S-succinyldihydrolipoyllysine => Succinyl-CoA + Enzyme N6-(dihydrolipoyl)lysine. Succinyl-CoA + Enzyme N6-(dihydrolipoyl)lysine <=> CoA + [Dihydrolipoyllysine-residue succinyltransferase] S-succinyldihydrolipoyllysine (R02570, EC 2.3.1.61). Catalysed by 2-oxoglutarate dehydrogenase E2 component (dihydrolipoamide succinyltransferase): sucB (DR55_3016).
6) Enzyme N6-(dihydrolipoyl)lysine <=> Enzyme N6-(lipoyl)lysine. Enzyme N6-(dihydrolipoyl)lysine + NAD+ <=> Enzyme N6-(lipoyl)lysine + NADH + H+ (R07618, EC 1.8.1.4). Catalysed by dihydrolipoyl dehydrogenase: lpdA (DR55_2222), lpdA (DR55_3015), lpdA (DR55_5460).
7) Succinyl-CoA <=> Succinate. ATP + Succinate + CoA <=> ADP + Orthophosphate + Succinyl-CoA (R00405, EC 6.2.1.5). Catalysed by succinyl-CoA synthetase alpha subunit: sucD (DR55_340); succinyl-CoA synthetase beta subunit: sucC (DR55_341). Alternatively: Succinyl-CoA + Acetate <=> Acetyl-CoA + Succinate (R10343, EC 2.8.3.18). Catalysed by succinyl-CoA:acetate CoA-transferase: DR55_4838.
8) Succinate <=> Fumarate. Quinone + Succinate <=> Hydroquinone + Fumarate (R02164, EC 1.3.5.1). Catalysed by succinate dehydrogenase flavoprotein subunit: sdhA (DR55_3550); succinate dehydrogenase iron-sulfur subunit: DR55_3551, DR55_5469; succinate dehydrogenase cytochrome b subunit: sdhC (DR55_3548); succinate dehydrogenase membrane anchor subunit: sdhD (DR55_3549).
9) Fumarate <=> (S)-Malate. (S)-Malate <=> Fumarate + H2O (R01082, EC 4.2.1.2). Catalysed by fumarate hydratase, class I: DR55_4967; fumarate hydratase, class II: fumC (DR55_2044).
10) (S)-Malate <=> Oxaloacetate. (S)-Malate + NAD+ <=> Oxaloacetate + NADH + H+ (R00342, EC 1.1.1.37). Catalysed by malate dehydrogenase: mdh (DR55_3546).

[De novo purine biosynthesis, PRPP + glutamine => IMP (module M00048, complete in this genome)]
1) 5-Phospho-alpha-D-ribose 1-diphosphate + L-Glutamine <=> 5-Phosphoribosylamine. 5-Phosphoribosylamine + Diphosphate + L-Glutamate <=> L-Glutamine + 5-Phospho-alpha-D-ribose 1-diphosphate + H2O (R01072, EC 2.4.2.14). Catalysed by amidophosphoribosyltransferase: purF (DR55_3577).
2) 5-Phosphoribosylamine <=> 5'-Phosphoribosylglycinamide. ATP + 5-Phosphoribosylamine + Glycine <=> ADP + Orthophosphate + 5'-Phosphoribosylglycinamide (R04144, EC 6.3.4.13). Catalysed by phosphoribosylamine---glycine ligase: purD (DR55_3446).
3) 5'-Phosphoribosylglycinamide <=> 5'-Phosphoribosyl-N-formylglycinamide. 10-Formyltetrahydrofolate + 5'-Phosphoribosylglycinamide <=> Tetrahydrofolate + 5'-Phosphoribosyl-N-formylglycinamide (R04325, EC 2.1.2.2). Catalysed by phosphoribosylglycinamide formyltransferase 1: purN (DR55_209). Alternatively: Formate + ATP + 5'-Phosphoribosylglycinamide <=> ADP + Orthophosphate + 5'-Phosphoribosyl-N-formylglycinamide (R06974, EC 6.3.1.21). Catalysed by phosphoribosylglycinamide formyltransferase 2: purT (DR55_23).
4) 5'-Phosphoribosyl-N-formylglycinamide <=> 2-(Formamido)-N1-(5'-phosphoribosyl)acetamidine. ATP + 5'-Phosphoribosyl-N-formylglycinamide + L-Glutamine + H2O <=> ADP + Orthophosphate + 2-(Formamido)-N1-(5'-phosphoribosyl)acetamidine + L-Glutamate (R04463, EC 6.3.5.3). Catalysed by phosphoribosylformylglycinamidine synthase: purL (DR55_2531).
5) 2-(Formamido)-N1-(5'-phosphoribosyl)acetamidine <=> Aminoimidazole ribotide. ATP + 2-(Formamido)-N1-(5'-phosphoribosyl)acetamidine <=> ADP + Orthophosphate + Aminoimidazole ribotide (R04208, EC 6.3.3.1). Catalysed by phosphoribosylformylglycinamidine cyclo-ligase: purM (DR55_1701).
6) Aminoimidazole ribotide <=> 5-Carboxyamino-1-(5-phospho-D-ribosyl)imidazole. ATP + Aminoimidazole ribotide + HCO3- <=> ADP + Orthophosphate + 5-Carboxyamino-1-(5-phospho-D-ribosyl)imidazole (R07404, EC 6.3.4.18). Catalysed by 5-(carboxyamino)imidazole ribonucleotide synthase: purK (DR55_319).
7) 5-Carboxyamino-1-(5-phospho-D-ribosyl)imidazole <=> 1-(5-Phospho-D-ribosyl)-5-amino-4-imidazolecarboxylate (R07405, EC 5.4.99.18). Catalysed by 5-(carboxyamino)imidazole ribonucleotide mutase: purE (DR55_320).
8) 1-(5-Phospho-D-ribosyl)-5-amino-4-imidazolecarboxylate <=> 1-(5'-Phosphoribosyl)-5-amino-4-(N-succinocarboxamide)-imidazole. ATP + 1-(5-Phospho-D-ribosyl)-5-amino-4-imidazolecarboxylate + L-Aspartate <=> ADP + Orthophosphate + 1-(5'-Phosphoribosyl)-5-amino-4-(N-succinocarboxamide)-imidazole (R04591, EC 6.3.2.6). Catalysed by phosphoribosylaminoimidazole-succinocarboxamide synthase: purC (DR55_321).
9) 1-(5'-Phosphoribosyl)-5-amino-4-(N-succinocarboxamide)-imidazole <=> 1-(5'-Phosphoribosyl)-5-amino-4-imidazolecarboxamide. 1-(5'-Phosphoribosyl)-5-amino-4-(N-succinocarboxamide)-imidazole <=> Fumarate + 1-(5'-Phosphoribosyl)-5-amino-4-imidazolecarboxamide (R04559, EC 4.3.2.2). Catalysed by adenylosuccinate lyase: purB (DR55_1588).
10) 1-(5'-Phosphoribosyl)-5-amino-4-imidazolecarboxamide <=> 1-(5'-Phosphoribosyl)-5-formamido-4-imidazolecarboxamide. 10-Formyltetrahydrofolate + 1-(5'-Phosphoribosyl)-5-amino-4-imidazolecarboxamide <=> Tetrahydrofolate + 1-(5'-Phosphoribosyl)-5-formamido-4-imidazolecarboxamide (R04560, EC 2.1.2.3). Catalysed by phosphoribosylaminoimidazolecarboxamide formyltransferase / IMP cyclohydrolase: purH (DR55_1621).
11) 1-(5'-Phosphoribosyl)-5-formamido-4-imidazolecarboxamide <=> IMP. IMP + H2O <=> 1-(5'-Phosphoribosyl)-5-formamido-4-imidazolecarboxamide (R01127, EC 3.5.4.10). Catalysed by phosphoribosylaminoimidazolecarboxamide formyltransferase / IMP cyclohydrolase: purH.

[Pentose phosphate pathway (Pentose phosphate cycle) (module M00004, complete in this genome)]
1) beta-D-Glucose 6-phosphate <=> D-Glucono-1,5-lactone 6-phosphate. beta-D-Glucose 6-phosphate + NADP+ <=> D-Glucono-1,5-lactone 6-phosphate + NADPH + H+ (R02736, EC 1.1.1.363, 1.1.1.49). Catalysed by glucose-6-phosphate 1-dehydrogenase: zwf (DR55_1908). Alternatively: beta-D-Glucose 6-phosphate + NAD+ <=> D-Glucono-1,5-lactone 6-phosphate + NADH + H+ (R10907, EC 1.1.1.363). Catalysed by glucose-6-phosphate 1-dehydrogenase: zwf.
2) D-Glucono-1,5-lactone 6-phosphate <=> 6-Phospho-D-gluconate. D-Glucono-1,5-lactone 6-phosphate + H2O <=> 6-Phospho-D-gluconate (R02035, EC 3.1.1.31). Catalysed by 6-phosphogluconolactonase: DR55_1907; 6-phosphogluconolactonase: DR55_26.
3) 6-Phospho-D-gluconate <=> D-Ribulose 5-phosphate. 6-Phospho-D-gluconate + NADP+ <=> D-Ribulose 5-phosphate + CO2 + NADPH + H+ (R01528, EC 1.1.1.44). Catalysed by 6-phosphogluconate dehydrogenase: gnd (DR55_3516). Alternatively: 6-Phospho-D-gluconate + NAD+ <=> D-Ribulose 5-phosphate + CO2 + NADH + H+ (R10221, EC 1.1.1.343). Catalysed by 6-phosphogluconate dehydrogenase: gnd.
4) D-Ribulose 5-phosphate <=> D-Xylulose 5-phosphate (R01529, EC 5.1.3.1). Catalysed by ribulose-phosphate 3-epimerase: rpe (DR55_1459).
5) From the product of step 3: D-Ribulose 5-phosphate <=> D-Ribose 5-phosphate. D-Ribose 5-phosphate <=> D-Ribulose 5-phosphate (R01056, EC 5.3.1.6). Catalysed by ribose 5-phosphate isomerase A: rpiA (DR55_2976); ribose 5-phosphate isomerase B: rpiB (DR55_5103).
